One subsystem of Roseburia intestinalis L1 82 (maitevs/proyecto_redes), a genome-scale metabolic model of Roseburia intestinalis: 399 reactions and 64 genes (part 1 of 3).
The model file names no subsystems; reactions are grouped by the subsystem or pathway that their identifiers have in BiGG, VMH, KEGG or MetaCyc, so a group may be only a fragment of its pathway.

- H+ [extracellular] + D-lactate [extracellular] <=> H+ [cytosol] + D-lactate [cytosol]. D-Lactate Transport via Proton Symport, no gene assigned.
- D-Galactose [extracellular] <=> D-Galactose [cytosol]. Galactose Transport (Uniport), no gene assigned.
- Linoleate [extracellular] <=> Linoleate [cytosol]. Linoleic Acid (N-C18:2) Transport in via Diffusion, no gene assigned.
- ATP-energy [cytosol] + H2O [cytosol] + Riboflavin [extracellular] => ADP [cytosol] + H+ [cytosol] + phosphate [cytosol] + Riboflavin [cytosol]. Riboflavin Transport (ATP Dependent), encoded by 536231_5_3119_peg.
- H+ [extracellular] + Riboflavin [extracellular] <=> H+ [cytosol] + Riboflavin [cytosol]. Riboflavin transport in via proton symport reversible, encoded by 536231_5_peg_3119.
- L-glutamate [extracellular] + Sodium [extracellular] => L-glutamate [cytosol] + Sodium [cytosol]. Major Facilitator (Mfs) Tcdb:2.A.18.6.3, encoded by 536231_5_peg_1456.
- ATP-energy [cytosol] + 17beta-estradiol 3-glucosiduronic acid [extracellular] + H2O [cytosol] => ADP [cytosol] + 17beta-estradiol 3-glucosiduronic acid [cytosol] + H+ [cytosol] + phosphate [cytosol]. 17Beta-Estradiol 3-Glucosiduronic Acid Transport by ABCa8, encoded by 536231_5_643_59_peg or 536231_5_644_61_peg or 536231_5_645_60_peg or 536231_5_648_60_peg.
- ATP-energy [cytosol] + Folate [cytosol] + H2O [cytosol] => ADP [cytosol] + Folate [extracellular] + H+ [cytosol] + phosphate [cytosol]. Folate Transport by ABCa11, encoded by 536231_5_1074_27_peg or 536231_5_3831_25_peg.
- H+ [extracellular] + Uracil [extracellular] <=> H+ [cytosol] + Uracil [cytosol]. Uracil transport in via proton symport reversible, encoded by 536231_5_peg_3112.
- H+ [cytosol] + Nicotinate [cytosol] <=> H+ [extracellular] + Nicotinate [extracellular]. Nicotinic acid transport by proton symport reversible, no gene assigned.
- ATP-energy [cytosol] + H2O [cytosol] + (R)-Pantothenate [extracellular] => ADP [cytosol] + H+ [cytosol] + phosphate [cytosol] + (R)-Pantothenate [cytosol]. Pantothenate transport via ECF transporter, encoded by 536231_5_24_peg or 536231_5_25_peg.
- D-Fructose [extracellular] + H+ [extracellular] <=> D-Fructose [cytosol] + H+ [cytosol]. D-fructose transport in via proton symport reversible, no gene assigned.
- H+ [extracellular] + Sucrose [extracellular] => H+ [cytosol] + Sucrose [cytosol]. Sucrose transport in via proton symport, no gene assigned.
- Formate [extracellular] <=> Formate [cytosol]. Formate transport via diffusion, no gene assigned.
- L-alanyl-L-aspartate [extracellular] + ATP-energy [cytosol] + H2O [cytosol] => ADP [cytosol] + L-alanyl-L-aspartate [cytosol] + H+ [cytosol] + phosphate [cytosol]. L-alanyl-L-aspartate transport via ABC system, encoded by (536231_5_peg_2046 and 536231_5_peg_2047 and 536231_5_peg_2048 and 536231_5_peg_2050) or (536231_5_peg_3545 and 536231_5_peg_3547 and 536231_5_peg_3548 and 536231_5_peg_3549 and 536231_5_peg_3550) or (536231_5_peg_582 and 536231_5_peg_583 and 536231_5_peg_586).
- L-alanyl-L-glutamine [extracellular] + ATP-energy [cytosol] + H2O [cytosol] => ADP [cytosol] + L-alanyl-L-glutamine [cytosol] + H+ [cytosol] + phosphate [cytosol]. L-alanyl-L-glutamine transport via ABC system, encoded by (536231_5_peg_2046 and 536231_5_peg_2047 and 536231_5_peg_2048 and 536231_5_peg_2050) or (536231_5_peg_3545 and 536231_5_peg_3547 and 536231_5_peg_3548 and 536231_5_peg_3549 and 536231_5_peg_3550) or (536231_5_peg_582 and 536231_5_peg_583 and 536231_5_peg_586).
- L-alanyl-L-glutamate [extracellular] + ATP-energy [cytosol] + H2O [cytosol] => ADP [cytosol] + L-alanyl-L-glutamate [cytosol] + H+ [cytosol] + phosphate [cytosol]. L-alanyl-L-glutamate transport via ABC system, encoded by (536231_5_peg_2046 and 536231_5_peg_2047 and 536231_5_peg_2048 and 536231_5_peg_2050) or (536231_5_peg_3545 and 536231_5_peg_3547 and 536231_5_peg_3548 and 536231_5_peg_3549 and 536231_5_peg_3550) or (536231_5_peg_582 and 536231_5_peg_583 and 536231_5_peg_586).
- L-alanylglycine [extracellular] + ATP-energy [cytosol] + H2O [cytosol] => ADP [cytosol] + L-alanylglycine [cytosol] + H+ [cytosol] + phosphate [cytosol]. L-alanylglycine transport via ABC system, encoded by (536231_5_peg_2046 and 536231_5_peg_2047 and 536231_5_peg_2048 and 536231_5_peg_2050) or (536231_5_peg_3545 and 536231_5_peg_3547 and 536231_5_peg_3548 and 536231_5_peg_3549 and 536231_5_peg_3550) or (536231_5_peg_582 and 536231_5_peg_583 and 536231_5_peg_586).
- L-alanyl-L-histidine [extracellular] + ATP-energy [cytosol] + H2O [cytosol] => ADP [cytosol] + L-alanyl-L-histidine [cytosol] + H+ [cytosol] + phosphate [cytosol]. L-alanyl-L-histidine transport via ABC system, encoded by (536231_5_peg_2046 and 536231_5_peg_2047 and 536231_5_peg_2048 and 536231_5_peg_2050) or (536231_5_peg_3545 and 536231_5_peg_3547 and 536231_5_peg_3548 and 536231_5_peg_3549 and 536231_5_peg_3550) or (536231_5_peg_582 and 536231_5_peg_583 and 536231_5_peg_586).
- L-alanyl-L-leucine [extracellular] + ATP-energy [cytosol] + H2O [cytosol] => ADP [cytosol] + L-alanyl-L-leucine [cytosol] + H+ [cytosol] + phosphate [cytosol]. L-alanyl-L-leucine transport via ABC system, encoded by (536231_5_peg_2046 and 536231_5_peg_2047 and 536231_5_peg_2048 and 536231_5_peg_2050) or (536231_5_peg_3545 and 536231_5_peg_3547 and 536231_5_peg_3548 and 536231_5_peg_3549 and 536231_5_peg_3550) or (536231_5_peg_582 and 536231_5_peg_583 and 536231_5_peg_586).
- L-alanyl-L-threonine [extracellular] + ATP-energy [cytosol] + H2O [cytosol] => ADP [cytosol] + L-alanyl-L-threonine [cytosol] + H+ [cytosol] + phosphate [cytosol]. L-alanyl-L-threonine transport via ABC system, encoded by (536231_5_peg_2046 and 536231_5_peg_2047 and 536231_5_peg_2048 and 536231_5_peg_2050) or (536231_5_peg_3545 and 536231_5_peg_3547 and 536231_5_peg_3548 and 536231_5_peg_3549 and 536231_5_peg_3550) or (536231_5_peg_582 and 536231_5_peg_583 and 536231_5_peg_586).
- Butyrate [extracellular] + H+ [extracellular] <=> Butyrate [cytosol] + H+ [cytosol]. Butyrate Transport via Proton Symport, Reversible, no gene assigned.
- ATP-energy [cytosol] + L-cysteinylglycine [extracellular] + H2O [cytosol] => ADP [cytosol] + L-cysteinylglycine [cytosol] + H+ [cytosol] + phosphate [cytosol]. L-cysteinylglycine transport via ABC system, encoded by (536231_5_peg_2046 and 536231_5_peg_2047 and 536231_5_peg_2048 and 536231_5_peg_2050) or (536231_5_peg_3545 and 536231_5_peg_3547 and 536231_5_peg_3548 and 536231_5_peg_3549 and 536231_5_peg_3550) or (536231_5_peg_582 and 536231_5_peg_583 and 536231_5_peg_586).
- CO2 [extracellular] <=> CO2 [cytosol]. CO2 Transporter via Diffusion, no gene assigned.
- ATP-energy [cytosol] + Glycyl-L-asparagine [extracellular] + H2O [cytosol] => ADP [cytosol] + Glycyl-L-asparagine [cytosol] + H+ [cytosol] + phosphate [cytosol]. Glycyl-L-asparagine transport via ABC system, encoded by (536231_5_peg_2046 and 536231_5_peg_2047 and 536231_5_peg_2048 and 536231_5_peg_2050) or (536231_5_peg_3545 and 536231_5_peg_3547 and 536231_5_peg_3548 and 536231_5_peg_3549 and 536231_5_peg_3550) or (536231_5_peg_582 and 536231_5_peg_583 and 536231_5_peg_586).
- ATP-energy [cytosol] + Glycyl-L-aspartate [extracellular] + H2O [cytosol] => ADP [cytosol] + Glycyl-L-aspartate [cytosol] + H+ [cytosol] + phosphate [cytosol]. Glycyl-L-aspartate transport via ABC system, encoded by (536231_5_peg_2046 and 536231_5_peg_2047 and 536231_5_peg_2048 and 536231_5_peg_2050) or (536231_5_peg_3545 and 536231_5_peg_3547 and 536231_5_peg_3548 and 536231_5_peg_3549 and 536231_5_peg_3550) or (536231_5_peg_582 and 536231_5_peg_583 and 536231_5_peg_586).
- ATP-energy [cytosol] + Glycyl-L-glutamine [extracellular] + H2O [cytosol] => ADP [cytosol] + Glycyl-L-glutamine [cytosol] + H+ [cytosol] + phosphate [cytosol]. Glycyl-L-glutamine transport via ABC system, encoded by (536231_5_peg_2046 and 536231_5_peg_2047 and 536231_5_peg_2048 and 536231_5_peg_2050) or (536231_5_peg_3545 and 536231_5_peg_3547 and 536231_5_peg_3548 and 536231_5_peg_3549 and 536231_5_peg_3550) or (536231_5_peg_582 and 536231_5_peg_583 and 536231_5_peg_586).
- ATP-energy [cytosol] + Glycyl-L-glutamate [extracellular] + H2O [cytosol] => ADP [cytosol] + Glycyl-L-glutamate [cytosol] + H+ [cytosol] + phosphate [cytosol]. Glycyl-L-glutamate transport via ABC system, encoded by (536231_5_peg_2046 and 536231_5_peg_2047 and 536231_5_peg_2048 and 536231_5_peg_2050) or (536231_5_peg_3545 and 536231_5_peg_3547 and 536231_5_peg_3548 and 536231_5_peg_3549 and 536231_5_peg_3550) or (536231_5_peg_582 and 536231_5_peg_583 and 536231_5_peg_586).
- Glycylleucine [extracellular] + H+ [extracellular] => Glycylleucine [cytosol] + H+ [cytosol]. Transport of Glycylleucine by the Apical Pept1 Amino Acid Transporters, encoded by (536231_5_peg_2046 and 536231_5_peg_2047 and 536231_5_peg_2048 and 536231_5_peg_2050) or (536231_5_peg_3545 and 536231_5_peg_3547 and 536231_5_peg_3548 and 536231_5_peg_3549 and 536231_5_peg_3550) or (536231_5_peg_582 and 536231_5_peg_583 and 536231_5_peg_586).
- Glycylleucine + H2O <=> Glycine + L-leucine in the cytosol. Hydrolysis of Glycylleucine (EC 3.4.11.2), encoded by 536231_5_peg_1122 or 536231_5_peg_2407 or 536231_5_peg_834.
- Glycylproline + H2O <=> Glycine + L-proline in the cytosol. Hydrolysis of Prolylglycine (EC 3.4.13.18), encoded by 536231_5_peg_1122 or 536231_5_peg_2407 or 536231_5_peg_834.
- Sodium [extracellular] + L-proline [extracellular] <=> Sodium [cytosol] + L-proline [cytosol]. Proline transporter, encoded by 536231_5_peg_2845.
- ATP-energy [cytosol] + Glycyl-L-methionine [extracellular] + H2O [cytosol] => ADP [cytosol] + Glycyl-L-methionine [cytosol] + H+ [cytosol] + phosphate [cytosol]. Glycyl-L-methionine transport via ABC system, encoded by (536231_5_peg_2046 and 536231_5_peg_2047 and 536231_5_peg_2048 and 536231_5_peg_2050) or (536231_5_peg_3545 and 536231_5_peg_3547 and 536231_5_peg_3548 and 536231_5_peg_3549 and 536231_5_peg_3550) or (536231_5_peg_582 and 536231_5_peg_583 and 536231_5_peg_586).
- ATP-energy [cytosol] + Glycylphenylalanine [extracellular] + H2O [cytosol] => ADP [cytosol] + Glycylphenylalanine [cytosol] + H+ [cytosol] + phosphate [cytosol]. Glycyl-L-phenylalanine transport via ABC system, encoded by (536231_5_peg_2046 and 536231_5_peg_2047 and 536231_5_peg_2048 and 536231_5_peg_2050) or (536231_5_peg_3545 and 536231_5_peg_3547 and 536231_5_peg_3548 and 536231_5_peg_3549 and 536231_5_peg_3550) or (536231_5_peg_582 and 536231_5_peg_583 and 536231_5_peg_586).
- ATP-energy [cytosol] + Glycylproline [extracellular] + H2O [cytosol] => ADP [cytosol] + Glycylproline [cytosol] + H+ [cytosol] + phosphate [cytosol]. Glycyl-L-proline transport via ABC system, encoded by (536231_5_peg_2046 and 536231_5_peg_2047 and 536231_5_peg_2048 and 536231_5_peg_2050) or (536231_5_peg_3545 and 536231_5_peg_3547 and 536231_5_peg_3548 and 536231_5_peg_3549 and 536231_5_peg_3550) or (536231_5_peg_582 and 536231_5_peg_583 and 536231_5_peg_586).
- H2O [extracellular] <=> H2O [cytosol]. H2O Transport via Diffusion, no gene assigned.
- ATP-energy [cytosol] + H2O [cytosol] + Hg2+ [cytosol] => ADP [cytosol] + H+ [cytosol] + Hg2+ [extracellular] + phosphate [cytosol]. Mercury (Hg+2) ABC transporter, encoded by (536231_5_peg_1052 and 536231_5_peg_1053 and 536231_5_peg_1054) or (536231_5_peg_2453 and 536231_5_peg_2455 and 536231_5_peg_3180 and 536231_5_peg_3257 and 536231_5_peg_3997) or 536231_5_peg_979.
- H+ [extracellular] + L-lactate [extracellular] <=> H+ [cytosol] + L-lactate [cytosol]. L-Lactate Reversible Transport via Proton Symport, no gene assigned.
- ATP-energy [cytosol] + H2O [cytosol] + L-methionyl-L-alanine [extracellular] => ADP [cytosol] + H+ [cytosol] + L-methionyl-L-alanine [cytosol] + phosphate [cytosol]. L-methionyl-L-alanine transport via ABC system, encoded by (536231_5_peg_2046 and 536231_5_peg_2047 and 536231_5_peg_2048 and 536231_5_peg_2050) or (536231_5_peg_3545 and 536231_5_peg_3547 and 536231_5_peg_3548 and 536231_5_peg_3549 and 536231_5_peg_3550) or (536231_5_peg_582 and 536231_5_peg_583 and 536231_5_peg_586).
- H+ [extracellular] + Sodium [cytosol] <=> H+ [cytosol] + Sodium [extracellular]. Sodium Proton Antiporter (H:Na Is 1:1), encoded by (536231_5_peg_3099 and 536231_5_peg_3295) or 536231_5_peg_3295.
- O2 [extracellular] <=> O2 [cytosol]. O2 Transport (Diffusion), no gene assigned.
- ATP-energy [cytosol] + H2O [cytosol] + Lead [cytosol] => ADP [cytosol] + H+ [cytosol] + Lead [extracellular] + phosphate [cytosol]. Lead (Pb+2) ABC transporter, encoded by (536231_5_peg_1052 and 536231_5_peg_1053 and 536231_5_peg_1054) or (536231_5_peg_2453 and 536231_5_peg_2455 and 536231_5_peg_3180 and 536231_5_peg_3257 and 536231_5_peg_3997) or 536231_5_peg_979.
- H+ [extracellular] + Succinate [extracellular] <=> H+ [cytosol] + Succinate [cytosol]. Succinate transport via proton symport, encoded by 536231_5_peg_1549 or 536231_5_peg_1556.
- Chloride [extracellular] <=> Chloride [cytosol]. Major Facilitator (Mfs) Tcdb:2.A.1.14.6, encoded by 536231_5_peg_2846.
- Sodium [extracellular] + (R)-Pantothenate [extracellular] => Sodium [cytosol] + (R)-Pantothenate [cytosol]. Pantothenate sodium symporter, encoded by 536231_5_2845_peg.
- L-alanine [extracellular] + H+ [extracellular] <=> L-alanine [cytosol] + H+ [cytosol]. L-Alanine Reversible Transport via Proton Symport, no gene assigned.
- Ammonium [extracellular] <=> Ammonium [cytosol]. Transport of Ammonium ion, no gene assigned.
- Acetate [extracellular] <=> Acetate [cytosol]. Acetate transporter, no gene assigned.
- ATP-energy [cytosol] + Cob(I)alamin [extracellular] + H2O [cytosol] => ADP [cytosol] + Cob(I)alamin [cytosol] + H+ [cytosol] + phosphate [cytosol]. Cob(1)alamin transport via ABC system (EC 3.6.3.33), encoded by 536231_5_peg_2034 and 536231_5_peg_2035.
- ATP-energy [cytosol] + 2-deoxy-D-ribose [extracellular] + H2O [cytosol] => ADP [cytosol] + 2-deoxy-D-ribose [cytosol] + H+ [cytosol] + phosphate [cytosol]. Deoxyribose transport via ABC system, encoded by (536231_5_peg_1590 and 536231_5_peg_3483) or (536231_5_peg_3483 and 536231_5_peg_395).
- Glycerol [cytosol] <=> Glycerol [extracellular]. Glycerol Transport via Channel, encoded by 536231_5_peg_1745.
- H+ [extracellular] + Melibiose [extracellular] <=> H+ [cytosol] + Melibiose [cytosol]. Melibiose transport in via symport, reversible, encoded by 536231_5_peg_1435 or 536231_5_peg_759.
- Aldehydo-D-xylose [extracellular] <=> Aldehydo-D-xylose [cytosol]. D-Xylose Reversible Transport, encoded by 536231_5_peg_3890 or 536231_5_peg_3931 or 536231_5_peg_659.
- D-Glucosamine [extracellular] + H+ [extracellular] <=> D-Glucosamine [cytosol] + H+ [cytosol]. Glucosamine transport (proton symport), no gene assigned.
- ATP-energy [cytosol] + Biotin [extracellular] + H2O [cytosol] => ADP [cytosol] + Biotin [cytosol] + H+ [cytosol] + phosphate [cytosol]. Biotin transport via ABC system, encoded by 536231_5_1803_16_peg or 536231_5_745_16_peg.
- ATP-energy [cytosol] + Co2+ [extracellular] + H2O [cytosol] => ADP [cytosol] + Co2+ [cytosol] + H+ [cytosol] + phosphate [cytosol]. Cobalt transport via ABC system, no gene assigned.
- Acetaldehyde [extracellular] <=> Acetaldehyde [cytosol]. Acetaldehyde Reversible Transport, no gene assigned.
- H+ [extracellular] + P-Cresol [extracellular] <=> H+ [cytosol] + P-Cresol [cytosol]. P-cresol transport via proton symport, no gene assigned.
- Ethanol [extracellular] + H+ [extracellular] <=> Ethanol [cytosol] + H+ [cytosol]. Ethanol reversible transport via proton symport, no gene assigned.
- 3 Sodium [extracellular] + phosphate [extracellular] => 3 Sodium [cytosol] + phosphate [cytosol]. PIt7ir, encoded by 536231_5_peg_1783 or 536231_5_peg_3362.
- ATP-energy [cytosol] + H2O [cytosol] + D-ribose [cytosol] => ADP [cytosol] + H+ [cytosol] + phosphate [cytosol] + D-ribose [extracellular]. D-ribose transport out via ABC system, encoded by (536231_5_peg_1590 and 536231_5_peg_3483) or (536231_5_peg_3483 and 536231_5_peg_395).
- ATP-energy [cytosol] + H2O [cytosol] + Pyridoxine [extracellular] => ADP [cytosol] + H+ [cytosol] + phosphate [cytosol] + Pyridoxine [cytosol]. Pyridoxine transport via ECF transporter, encoded by 536231_5_2716_18_peg.
- ATP-energy [cytosol] + H2O [cytosol] + Chicory inulin [extracellular] => ADP [cytosol] + H+ [cytosol] + Chicory inulin [cytosol] + phosphate [cytosol]. Inulin import through ABC transport system, no gene assigned.
- ATP-energy [cytosol] + Dextrin [extracellular] + H2O [cytosol] => ADP [cytosol] + Dextrin [cytosol] + H+ [cytosol] + phosphate [cytosol]. Dextrin uptake via ABC transporter, no gene assigned.
- ATP-energy [cytosol] + H2O [cytosol] + Stachyose [extracellular] => ADP [cytosol] + H+ [cytosol] + phosphate [cytosol] + Stachyose [cytosol]. Stachyose transport via ABC system (import), no gene assigned.
- Putrescine [cytosol] => Putrescine [extracellular]. Putrescine excretion (cytosol to extracellular), no gene assigned.
- ATP-energy [cytosol] + Gemcitabine [extracellular] + H2O [cytosol] => ADP [cytosol] + Gemcitabine [cytosol] + H+ [cytosol] + phosphate [cytosol]. Gemcitabine (2,2-difluorodeoxycytidine) Purine nucleoside ABC transporter, no gene assigned.
- 2,2-Difluorodeoxyuridine [cytosol] => 2,2-Difluorodeoxyuridine [extracellular]. 2,2-Difluorodeoxyuridine export, no gene assigned.
- H+ [extracellular] + Lactulose [extracellular] <=> H+ [cytosol] + Lactulose [cytosol]. Lactulose transport via proton symport, no gene assigned.
- 7-Aminoclonazepam [extracellular] <=> 7-Aminoclonazepam [cytosol]. 7-Aminoclonazepam transport, reversible, hypothetical reaction, no gene assigned.
- 7-Amino Nitrozepam [extracellular] <=> 7-Amino Nitrozepam [cytosol]. 7-Amino Nitrozepam transport, reversible, hypothetical reaction, no gene assigned.
- Clonazepam [extracellular] <=> Clonazepam [cytosol]. Clonazepam transport, reversible, hypothetical reaction, no gene assigned.
- Nitrosochloramphenicol [extracellular] <=> Nitrosochloramphenicol [cytosol]. Nitrosochloramphenicol transport, reversible, hypothetical reaction, no gene assigned.
- Nitrazepam, Benzalin, Neozepam [extracellular] <=> Nitrazepam, Benzalin, Neozepam [cytosol]. Nitrazepam transport, reversible, hypothetical reaction, no gene assigned.
- Benzoate [cytosol] => Benzoate [extracellular]. Beta-glucuronidase reaction product export Benzoate, no gene assigned.
- N-acetyl-D-glucosamine [extracellular] + H+ [extracellular] => N-acetyl-D-glucosamine [cytosol] + H+ [cytosol]. N-acetylglucosamine transport via proton symport irreversible, no gene assigned.
- R406 [cytosol] => R406 [extracellular]. Beta-glucuronidase reaction product export R406, no gene assigned.
- 1-hydroxy-S-ibuprofen [cytosol] => 1-hydroxy-S-ibuprofen [extracellular]. Beta-glucuronidase reaction product export,1-hydroxy S-ibuprofen, no gene assigned.
- 1-OH-midazolam [cytosol] => 1-OH-midazolam [extracellular]. Beta-glucuronidase reaction product export 1-OH-midazolam, no gene assigned.
- 2-hydroxy-atorvastatin acid / ortho-hydroxy-atorvastatin acid [cytosol] => 2-hydroxy-atorvastatin acid / ortho-hydroxy-atorvastatin acid [extracellular]. Beta-glucuronidase reaction product export 2-hydroxy-atorvastatin-acid / ortho-hydroxy-atorvastatin acid, no gene assigned.
- 2-hydroxy-atorvastatin-lactone / ortho-hydroxy-atorvastatin lactone [cytosol] => 2-hydroxy-atorvastatin-lactone / ortho-hydroxy-atorvastatin lactone [extracellular]. Beta-glucuronidase reaction product export 2-hydroxy-atorvastatin-lactone / ortho-hydroxy-atorvastatin lactone, no gene assigned.
- 2-hydroxy-S-ibuprofen [cytosol] => 2-hydroxy-S-ibuprofen [extracellular]. Beta-glucuronidase reaction product export,2-hydroxy-S-ibuprofen, no gene assigned.
- 2-Hydroxycarbamazepine [cytosol] => 2-Hydroxycarbamazepine [extracellular]. Beta-glucuronidase reaction product export 2-Hydroxycarbamazepine, no gene assigned.
- 2-Hydroxymetronidazole [cytosol] => 2-Hydroxymetronidazole [extracellular]. Beta-glucuronidase reaction product export 2-Hydroxymetronidazole, no gene assigned.
- 3-hydroxy-S-ibuprofen [cytosol] => 3-hydroxy-S-ibuprofen [extracellular]. Beta-glucuronidase reaction product export,3-hydroxy S-ibuprofen, no gene assigned.
- 3-methoxy-acetaminophen [cytosol] => 3-methoxy-acetaminophen [extracellular]. Beta-glucuronidase reaction product export 3-methoxy-acetaminophen, no gene assigned.
- 3-Hydroxycarbamazepine [cytosol] => 3-Hydroxycarbamazepine [extracellular]. Beta-glucuronidase reaction product export 3-Hydroxycarbamazepine, no gene assigned.
- 3-Hydroxydesloratadine [cytosol] => 3-Hydroxydesloratadine [extracellular]. Beta-glucuronidase reaction product export 3-Hydroxydesloratadine, no gene assigned.
- 3-Hydroxy-N-desethylamiodarone (3-Hydroxy-MDEA) (M8) [cytosol] => 3-Hydroxy-N-desethylamiodarone (3-Hydroxy-MDEA) (M8) [extracellular]. Beta-glucuronidase reaction product export 3-Hydroxy N-Desethylamiodarone (3-Hydroxy_MDEA) (M8), no gene assigned.
- 3-Hydroxymorphinan [cytosol] => 3-Hydroxymorphinan [extracellular]. Beta-glucuronidase reaction product export 3-Hydroxymorphinan, no gene assigned.
- 4-Dehydroxytempol [cytosol] => 4-Dehydroxytempol [extracellular]. Beta-glucuronidase reaction product export 4-Dehydroxytempol, no gene assigned.
- 4-OH-midazolam [cytosol] => 4-OH-midazolam [extracellular]. Beta-glucuronidase reaction product export 4-OH-midazolam, no gene assigned.
- 4-Hydroxydiclofenac [cytosol] => 4-Hydroxydiclofenac [extracellular]. Beta-glucuronidase reaction product export 4-Hydroxydiclofenac, no gene assigned.
- 4-Hydroxybenzyl Ketoprofen [cytosol] => 4-Hydroxybenzyl Ketoprofen [extracellular]. Beta-glucuronidase reaction product export 4-Hydroxybenzyl Ketoprofen, no gene assigned.
- 4-Hydroxy Levamisole (M1) [cytosol] => 4-Hydroxy Levamisole (M1) [extracellular]. Beta-glucuronidase reaction product export 4-Hydroxy Levamisole (M1), no gene assigned.
- 4-Hydroxymethamphetamine [cytosol] => 4-Hydroxymethamphetamine [extracellular]. Beta-glucuronidase reaction product export 4-Hydroxymethamphetamine, no gene assigned.
- 4-Hydroxypropanolol [cytosol] => 4-Hydroxypropanolol [extracellular]. Beta-glucuronidase reaction product export 4-Hydroxypropanolol, no gene assigned.
- 4-Hydroxytriazolam [cytosol] => 4-Hydroxytriazolam [extracellular]. Beta-glucuronidase reaction product export 4-Hydroxytriazolam, no gene assigned.
- 4-Hydroxyvoriconazole [cytosol] => 4-Hydroxyvoriconazole [extracellular]. Beta-glucuronidase reaction product export 4-Hydroxyvoriconazole, no gene assigned.
- 5-hydroxy-fluvastatin [cytosol] => 5-hydroxy-fluvastatin [extracellular]. Beta-glucuronidase reaction product export 5-hydroxy-fluvastatin, no gene assigned.
- 5-Hydroxy-Sulfapyridine [cytosol] => 5-Hydroxy-Sulfapyridine [extracellular]. Beta-glucuronidase reaction product export 5-Hydroxy-Sulfapyridine, no gene assigned.
- 6-beta-OH-gliclazide [cytosol] => 6-beta-OH-gliclazide [extracellular]. Beta-glucuronidase reaction product export 6-beta-OH-gliclazide, no gene assigned.
- 6-hydroxy-fluvastatin [cytosol] => 6-hydroxy-fluvastatin [extracellular]. Beta-glucuronidase reaction product export 6-hydroxy-fluvastatin, no gene assigned.
- 7-beta-OH-gliclazide [cytosol] => 7-beta-OH-gliclazide [extracellular]. Beta-glucuronidase reaction product export,7-beta-OH-gliclazide, no gene assigned.
- 7-hydroxy-Efavirenz [cytosol] => 7-hydroxy-Efavirenz [extracellular]. Beta-glucuronidase reaction product export 7-hydroxy-Efavirenz, no gene assigned.
- 8,14-Dihydroxyefavirenz [cytosol] => 8,14-Dihydroxyefavirenz [extracellular]. Beta-glucuronidase reaction product export 8 14-Dihydroxyefavirenz, no gene assigned.
- 8-hydroxy-Efavirenz [cytosol] => 8-hydroxy-Efavirenz [extracellular]. Beta-glucuronidase reaction product export 8-hydroxy-Efavirenz, no gene assigned.
- Acetaminophen/ paracetamol [cytosol] => Acetaminophen/ paracetamol [extracellular]. Beta-glucuronidase reaction product export Acetaminophen, no gene assigned.
- Acetyl 4-Aminobenzoylglycine [cytosol] => Acetyl 4-Aminobenzoylglycine [extracellular]. Beta-glucuronidase reaction product export Acetyl 4-Aminobenzoylglycine, no gene assigned.
- 4-Hydroxyalprazolam [cytosol] => 4-Hydroxyalprazolam [extracellular]. Beta-glucuronidase reaction product export 4-Hydroxyalprazolam, no gene assigned.
- Alpha-Hydroxyalprazolam [cytosol] => Alpha-Hydroxyalprazolam [extracellular]. Beta-glucuronidase reaction product export Alpha-Hydroxyalprazolam, no gene assigned.
- Desmethylalfentanil (AM14) [cytosol] => Desmethylalfentanil (AM14) [extracellular]. Beta-glucuronidase reaction product export Desmethylalfentanil (AM14), no gene assigned.
- AM1c (cyclosporine) [cytosol] => AM1c (cyclosporine) [extracellular]. Beta-glucuronidase reaction product export AM1c (cyclosporine), no gene assigned.
- N-(4-Hydroxyphenyl)Propanamide (AM5) [cytosol] => N-(4-Hydroxyphenyl)Propanamide (AM5) [extracellular]. Beta-glucuronidase reaction product export N-(4-Hydroxyphenyl)Propanamide (AM5), no gene assigned.
- Desmethylnoralfentanil (AM6) [cytosol] => Desmethylnoralfentanil (AM6) [extracellular]. Beta-glucuronidase reaction product export Desmethylnoralfentanil (AM6), no gene assigned.
- Carboxylamiodarone (M12) [cytosol] => Carboxylamiodarone (M12) [extracellular]. Beta-glucuronidase reaction product export Carboxylamiodarone (M12), no gene assigned.
- Amiodarone [cytosol] => Amiodarone [extracellular]. Beta-glucuronidase reaction product export Amiodarone, no gene assigned.
- Oxidation Product Of M3 M6 [cytosol] => Oxidation Product Of M3 M6 [extracellular]. Beta-glucuronidase reaction product export Oxidation Product Of M3 M6, no gene assigned.
- 4-Aminobenzoylglycine [cytosol] => 4-Aminobenzoylglycine [extracellular]. Beta-glucuronidase reaction product export 4-Aminobenzoylglycine, no gene assigned.
- Atorvastatin acid [cytosol] => Atorvastatin acid [extracellular]. Beta-glucuronidase reaction product export atorvastatin-acid, no gene assigned.
- Atorvastatin-lactone [cytosol] => Atorvastatin-lactone [extracellular]. Beta-glucuronidase reaction product export atorvastatin-lactone, no gene assigned.
- (Bis-(P-Hydroxyphenyl)-Pyridyl-2-Methane [cytosol] => (Bis-(P-Hydroxyphenyl)-Pyridyl-2-Methane [extracellular]. Beta-glucuronidase reaction product export (Bis-(P-Hydroxyphenyl)-Pyridyl-2-Methane, no gene assigned.
- BILR 355 [cytosol] => BILR 355 [extracellular]. Beta-glucuronidase reaction product export BILR 355, no gene assigned.
- BILR M14 [cytosol] => BILR M14 [extracellular]. Beta-glucuronidase reaction product export BILR M14, no gene assigned.
- BILR M7 [cytosol] => BILR M7 [extracellular]. Beta-glucuronidase reaction product export BILR M7, no gene assigned.
- Bosentan [cytosol] => Bosentan [extracellular]. Beta-glucuronidase reaction product export Bosentan, no gene assigned.
- S-carboxy ibuprofen [cytosol] => S-carboxy ibuprofen [extracellular]. Beta-glucuronidase reaction product export,S-carboxy ibuprofen, no gene assigned.
- Carbamazepine [cytosol] => Carbamazepine [extracellular]. Beta-glucuronidase reaction product export Carbamazepine, no gene assigned.
- CD6168 [cytosol] => CD6168 [extracellular]. Beta-glucuronidase reaction product export CD6168, no gene assigned.
- Carboxycelecoxib [cytosol] => Carboxycelecoxib [extracellular]. Beta-glucuronidase reaction product export Carboxycelecoxib, no gene assigned.
- Celecoxib [cytosol] => Celecoxib [extracellular]. Beta-glucuronidase reaction product export Celecoxib, no gene assigned.
- Clopidogrel Carboxylic Acid [cytosol] => Clopidogrel Carboxylic Acid [extracellular]. Beta-glucuronidase reaction product export Clopidogrel Carboxylic Acid, no gene assigned.
- Cerivastatin-M1 [cytosol] => Cerivastatin-M1 [extracellular]. Beta-glucuronidase reaction product export cerivastatin-M1, no gene assigned.
- Cerivastatin-M23 [cytosol] => Cerivastatin-M23 [extracellular]. Beta-glucuronidase reaction product export cerivastatin-M23, no gene assigned.
- Deaminated Amiodarone (M5) [cytosol] => Deaminated Amiodarone (M5) [extracellular]. Beta-glucuronidase reaction product export Deaminated Amiodarone (M5), no gene assigned.
- Diclofenac [cytosol] => Diclofenac [extracellular]. Beta-glucuronidase reaction product export Diclofenac, no gene assigned.
- Di-N-desethylamiodarone (DDEA) [cytosol] => Di-N-desethylamiodarone (DDEA) [extracellular]. Beta-glucuronidase reaction product export Di-N-Desethylamiodarone (DDEA), no gene assigned.
- Desmethylastemizole [cytosol] => Desmethylastemizole [extracellular]. Beta-glucuronidase reaction product export Desmethylastemizole, no gene assigned.
- Digoxin [cytosol] => Digoxin [extracellular]. Beta-glucuronidase reaction product export Digoxin, no gene assigned.
- Deleobuvir [cytosol] => Deleobuvir [extracellular]. Beta-glucuronidase reaction product export Deleobuvir, no gene assigned.
- 5-O-Desmethyl Donepezil [cytosol] => 5-O-Desmethyl Donepezil [extracellular]. Beta-glucuronidase reaction product export 5-O-Desmethyl Donepezil, no gene assigned.
- 6-O-Desmethyldonepezil [cytosol] => 6-O-Desmethyldonepezil [extracellular]. Beta-glucuronidase reaction product export 6-O-Desmethyldonepezil, no gene assigned.
- Donepezil Metabolite M9 [cytosol] => Donepezil Metabolite M9 [extracellular]. Beta-glucuronidase reaction product export Donepezil Metabolite M9, no gene assigned.
- Etravarine Dihydroxylated (M4, M5, M6) [cytosol] => Etravarine Dihydroxylated (M4, M5, M6) [extracellular]. Beta-glucuronidase reaction product export Etravarine Dihydroxylated (M4  M5  M6), no gene assigned.
- Dihydroxyvoriconazole [cytosol] => Dihydroxyvoriconazole [extracellular]. Beta-glucuronidase reaction product export Dihydroxyvoriconazole, no gene assigned.
- Dextrorphan [cytosol] => Dextrorphan [extracellular]. Beta-glucuronidase reaction product export Dextrorphan, no gene assigned.
- Efavirenz [cytosol] => Efavirenz [extracellular]. Beta-glucuronidase reaction product export Efavirenz, no gene assigned.
- Eltrombopag [cytosol] => Eltrombopag [extracellular]. Beta-glucuronidase reaction product export Eltrombopag, no gene assigned.
- Estradiol [cytosol] => Estradiol [extracellular]. Beta-glucuronidase reaction product export estradiol, no gene assigned.
- Estriol [cytosol] => Estriol [extracellular]. Beta-glucuronidase reaction product export estriol, no gene assigned.
- Estrone [cytosol] => Estrone [extracellular]. Beta-glucuronidase reaction product export estrone, no gene assigned.
- Ezetimibe [cytosol] => Ezetimibe [extracellular]. Beta-glucuronidase reaction product export Ezetimibe, no gene assigned.
- Des-isopropyl-dihydro-fluvastatin-tetranor [cytosol] => Des-isopropyl-dihydro-fluvastatin-tetranor [extracellular]. Beta-glucuronidase reaction product export des-isopropyl-dihydro-fluvastatin-tetranor, no gene assigned.
- Fluvastatin [cytosol] => Fluvastatin [extracellular]. Beta-glucuronidase reaction product export fluvastatin, no gene assigned.
- Galantamine [cytosol] => Galantamine [extracellular]. Beta-glucuronidase reaction product export Galantamine, no gene assigned.
- Gemfibrozil M3 (Benzoic Acid Metabolite) [cytosol] => Gemfibrozil M3 (Benzoic Acid Metabolite) [extracellular]. Beta-glucuronidase reaction product export Gemfibrozil M3 (Benzoic Acid Metabolite), no gene assigned.
- Gemfibrozil M2 (Benzyl Alcohol Metabolite) [cytosol] => Gemfibrozil M2 (Benzyl Alcohol Metabolite) [extracellular]. Beta-glucuronidase reaction product export Gemfibrozil M2 (Benzyl Alcohol Metabolite), no gene assigned.
- Gemfibrozil M1 (4-Ring Hydroxylated Metabolite) [cytosol] => Gemfibrozil M1 (4-Ring Hydroxylated Metabolite) [extracellular]. Beta-glucuronidase reaction product export Gemfibrozil M1 (4-Ring Hydroxylated Metabolite), no gene assigned.
- Gemfibrozil [cytosol] => Gemfibrozil [extracellular]. Beta-glucuronidase reaction product export Gemfibrozil, no gene assigned.
- Hesperetin 3-O-Sulfate [cytosol] => Hesperetin 3-O-Sulfate [extracellular]. Beta-glucuronidase reaction product export Hesperetin 3-O-Sulfate, no gene assigned.
- Hesperetin 7-O-Sulfate [cytosol] => Hesperetin 7-O-Sulfate [extracellular]. Beta-glucuronidase reaction product export Hesperetin 7-O-Sulfate, no gene assigned.
- Hesperetin [cytosol] => Hesperetin [extracellular]. Beta-glucuronidase reaction product export Hesperetin, no gene assigned.
- Ibuprofen-S [cytosol] => Ibuprofen-S [extracellular]. Beta-glucuronidase reaction product export ibuprofen-S, no gene assigned.
- Indomethacin [cytosol] => Indomethacin [extracellular]. Beta-glucuronidase reaction product export Indomethacin, no gene assigned.
- Indinavir [cytosol] => Indinavir [extracellular]. Beta-glucuronidase reaction product export Indinavir, no gene assigned.
- Isosorbide 5-Mononitrate [cytosol] => Isosorbide 5-Mononitrate [extracellular]. Beta-glucuronidase reaction product export Isosorbide 5-Mononitrate, no gene assigned.
- Ketoprofen (2-(3-Benzoylphenyl)Propionic Acid) [cytosol] => Ketoprofen (2-(3-Benzoylphenyl)Propionic Acid) [extracellular]. Beta-glucuronidase reaction product export Ketoprofen (2-(3-Benzoylphenyl)Propionic Acid), no gene assigned.
- Losartan-E3174/ losartan-M6 [cytosol] => Losartan-E3174/ losartan-M6 [extracellular]. Beta-glucuronidase reaction product export Losartan-E3174/ losartan-M6, no gene assigned.
- Losartan [cytosol] => Losartan [extracellular]. Beta-glucuronidase reaction product export Losartan, no gene assigned.
- Midazolam [cytosol] => Midazolam [extracellular]. Beta-glucuronidase reaction product export Midazolam, no gene assigned.
- Misonidazole [cytosol] => Misonidazole [extracellular]. Beta-glucuronidase reaction product export Misonidazole, no gene assigned.
- Morphine [cytosol] => Morphine [extracellular]. Beta-glucuronidase reaction product export Morphine, no gene assigned.
- Metronidazole [cytosol] => Metronidazole [extracellular]. Beta-glucuronidase reaction product export Metronidazole, no gene assigned.
- Nisoldipine (M5) [cytosol] => Nisoldipine (M5) [extracellular]. Beta-glucuronidase reaction product export Nisoldipine (M5), no gene assigned.
- Norverapamil [cytosol] => Norverapamil [extracellular]. Beta-glucuronidase reaction product export Norverapamil, no gene assigned.
- N-Hydroxylated Phenacetin [cytosol] => N-Hydroxylated Phenacetin [extracellular]. Beta-glucuronidase reaction product export N-Hydroxylated Phenacetin, no gene assigned.

Subsystem: Transport, extracellular